Pathway: Fatty acid metabolism - Bradyrhizobium sp. 62B
KEGG pathway bray01212
Organism: Bradyrhizobium sp. 62B (Prokaryotes > Bacteria > Alphaproteobacteria > Bradyrhizobium)
The steps and any description are KEGG's general ones. This genome's genes are matched to them by orthology.
Only part of this genome's gene assignments is listed here.
Class: Pathway map

## Fatty acid biosynthesis, elongation (module M00083, complete in this genome)
1) Acetyl-[acyl-carrier protein] + Malonyl-[acyl-carrier protein] => Acetoacetyl-[acp]. Acetyl-[acyl-carrier protein] + Malonyl-[acyl-carrier protein] <=> Acetoacetyl-[acp] + CO2 + Acyl-carrier protein (R04355, EC 2.3.1.41). Catalysed by 3-oxoacyl-[acyl-carrier-protein] synthase I: fabB (ML401_34120).
2) Acetoacetyl-[acp] => (3R)-3-Hydroxybutanoyl-[acyl-carrier protein]. Reaction R04533.
3) (3R)-3-Hydroxybutanoyl-[acyl-carrier protein] => But-2-enoyl-[acyl-carrier protein]. (3R)-3-Hydroxybutanoyl-[acyl-carrier protein] <=> But-2-enoyl-[acyl-carrier protein] + H2O (R04428, EC 4.2.1.59). Catalysed by 3-hydroxyacyl-[acyl-carrier protein] dehydratase / trans-2-decenoyl-[acyl-carrier protein] isomerase: fabA (ML401_34125).
4) But-2-enoyl-[acyl-carrier protein] => Butyryl-[acp]. Butyryl-[acp] + NAD+ <=> But-2-enoyl-[acyl-carrier protein] + NADH + H+ (R04429, EC 1.3.1.9). Catalysed by enoyl-[acyl-carrier protein] reductase I: fabI (ML401_08525), fabI (ML401_34115). Alternatively: Butyryl-[acp] + NADP+ <=> But-2-enoyl-[acyl-carrier protein] + NADPH + H+ (R04430, EC 1.3.1.10). Catalysed by enoyl-[acyl-carrier protein] reductase I: fabI.
5) Butyryl-[acp] + Malonyl-[acyl-carrier protein] => 3-Oxohexanoyl-[acp]. Butyryl-[acp] + Malonyl-[acyl-carrier protein] <=> 3-Oxohexanoyl-[acp] + CO2 + Acyl-carrier protein (R04952, EC 2.3.1.41). Catalysed by 3-oxoacyl-[acyl-carrier-protein] synthase I: fabB.
6) 3-Oxohexanoyl-[acp] => (3R)-3-Hydroxyhexanoyl-[acyl-carrier protein]. Reaction R04953.
7) (3R)-3-Hydroxyhexanoyl-[acyl-carrier protein] => trans-Hex-2-enoyl-[acp]. (3R)-3-Hydroxyhexanoyl-[acyl-carrier protein] <=> trans-Hex-2-enoyl-[acp] + H2O (R04954, EC 4.2.1.59). Catalysed by 3-hydroxyacyl-[acyl-carrier protein] dehydratase / trans-2-decenoyl-[acyl-carrier protein] isomerase: fabA.
8) trans-Hex-2-enoyl-[acp] => Hexanoyl-[acp]. Hexanoyl-[acp] + NAD+ <=> trans-Hex-2-enoyl-[acp] + NADH + H+ (R04955, EC 1.3.1.9). Catalysed by enoyl-[acyl-carrier protein] reductase I: fabI. Alternatively: Hexanoyl-[acp] + NADP+ <=> trans-Hex-2-enoyl-[acp] + NADPH + H+ (R04956, EC 1.3.1.10). Catalysed by enoyl-[acyl-carrier protein] reductase I: fabI.
9) Hexanoyl-[acp] + Malonyl-[acyl-carrier protein] => 3-Oxooctanoyl-[acp]. Hexanoyl-[acp] + Malonyl-[acyl-carrier protein] <=> 3-Oxooctanoyl-[acp] + CO2 + Acyl-carrier protein (R04957, EC 2.3.1.41). Catalysed by 3-oxoacyl-[acyl-carrier-protein] synthase I: fabB.
10) 3-Oxooctanoyl-[acp] => (3R)-3-Hydroxyoctanoyl-[acyl-carrier protein]. Reaction R04536.
11) (3R)-3-Hydroxyoctanoyl-[acyl-carrier protein] => trans-Oct-2-enoyl-[acp]. (3R)-3-Hydroxyoctanoyl-[acyl-carrier protein] <=> trans-Oct-2-enoyl-[acp] + H2O (R04537, EC 4.2.1.59). Catalysed by 3-hydroxyacyl-[acyl-carrier protein] dehydratase / trans-2-decenoyl-[acyl-carrier protein] isomerase: fabA.
12) trans-Oct-2-enoyl-[acp] => Octanoyl-[acp]. Octanoyl-[acp] + NAD+ <=> trans-Oct-2-enoyl-[acp] + NADH + H+ (R04958, EC 1.3.1.9). Catalysed by enoyl-[acyl-carrier protein] reductase I: fabI. Alternatively: Octanoyl-[acp] + NADP+ <=> trans-Oct-2-enoyl-[acp] + NADPH + H+ (R04959, EC 1.3.1.10). Catalysed by enoyl-[acyl-carrier protein] reductase I: fabI.
13) Octanoyl-[acp] + Malonyl-[acyl-carrier protein] => 3-Oxodecanoyl-[acp]. Octanoyl-[acp] + Malonyl-[acyl-carrier protein] <=> 3-Oxodecanoyl-[acp] + CO2 + Acyl-carrier protein (R04960, EC 2.3.1.41). Catalysed by 3-oxoacyl-[acyl-carrier-protein] synthase I: fabB.
14) 3-Oxodecanoyl-[acp] => (3R)-3-Hydroxydecanoyl-[acyl-carrier protein]. Reaction R04534.
15) (3R)-3-Hydroxydecanoyl-[acyl-carrier protein] => trans-Dec-2-enoyl-[acp]. (3R)-3-Hydroxydecanoyl-[acyl-carrier protein] <=> trans-Dec-2-enoyl-[acp] + H2O (R04535, EC 4.2.1.59). Catalysed by 3-hydroxyacyl-[acyl-carrier protein] dehydratase / trans-2-decenoyl-[acyl-carrier protein] isomerase: fabA.
16) trans-Dec-2-enoyl-[acp] => Decanoyl-[acp]. Decanoyl-[acp] + NAD+ <=> trans-Dec-2-enoyl-[acp] + NADH + H+ (R04961, EC 1.3.1.9). Catalysed by enoyl-[acyl-carrier protein] reductase I: fabI. Alternatively: Decanoyl-[acp] + NADP+ <=> trans-Dec-2-enoyl-[acp] + NADPH + H+ (R04962, EC 1.3.1.10). Catalysed by enoyl-[acyl-carrier protein] reductase I: fabI.
17) Decanoyl-[acp] + Malonyl-[acyl-carrier protein] => 3-Oxododecanoyl-[acp]. Decanoyl-[acp] + Malonyl-[acyl-carrier protein] <=> 3-Oxododecanoyl-[acp] + CO2 + Acyl-carrier protein (R04963, EC 2.3.1.41). Catalysed by 3-oxoacyl-[acyl-carrier-protein] synthase I: fabB.
18) 3-Oxododecanoyl-[acp] => (3R)-3-Hydroxydodecanoyl-[acyl-carrier protein]. Reaction R04964.
19) (3R)-3-Hydroxydodecanoyl-[acyl-carrier protein] => trans-Dodec-2-enoyl-[acp]. (3R)-3-Hydroxydodecanoyl-[acyl-carrier protein] <=> trans-Dodec-2-enoyl-[acp] + H2O (R04965, EC 4.2.1.59). Catalysed by 3-hydroxyacyl-[acyl-carrier protein] dehydratase / trans-2-decenoyl-[acyl-carrier protein] isomerase: fabA.
20) trans-Dodec-2-enoyl-[acp] => Dodecanoyl-[acyl-carrier protein]. Dodecanoyl-[acyl-carrier protein] + NAD+ <=> trans-Dodec-2-enoyl-[acp] + NADH + H+ (R04724, EC 1.3.1.9). Catalysed by enoyl-[acyl-carrier protein] reductase I: fabI. Alternatively: Dodecanoyl-[acyl-carrier protein] + NADP+ <=> trans-Dodec-2-enoyl-[acp] + NADPH + H+ (R04725, EC 1.3.1.10). Catalysed by enoyl-[acyl-carrier protein] reductase I: fabI.
21) Dodecanoyl-[acyl-carrier protein] + Malonyl-[acyl-carrier protein] => 3-Oxotetradecanoyl-[acp]. Dodecanoyl-[acyl-carrier protein] + Malonyl-[acyl-carrier protein] <=> 3-Oxotetradecanoyl-[acp] + CO2 + Acyl-carrier protein (R04726, EC 2.3.1.41). Catalysed by 3-oxoacyl-[acyl-carrier-protein] synthase I: fabB.
22) 3-Oxotetradecanoyl-[acp] => (3R)-3-Hydroxytetradecanoyl-[acyl-carrier protein]. Reaction R04566.
23) (3R)-3-Hydroxytetradecanoyl-[acyl-carrier protein] => trans-Tetradec-2-enoyl-[acp]. (3R)-3-Hydroxytetradecanoyl-[acyl-carrier protein] <=> trans-Tetradec-2-enoyl-[acp] + H2O (R04568, EC 4.2.1.59). Catalysed by 3-hydroxyacyl-[acyl-carrier protein] dehydratase / trans-2-decenoyl-[acyl-carrier protein] isomerase: fabA.
24) trans-Tetradec-2-enoyl-[acp] => Tetradecanoyl-[acp]. Tetradecanoyl-[acp] + NAD+ <=> trans-Tetradec-2-enoyl-[acp] + NADH + H+ (R04966, EC 1.3.1.9). Catalysed by enoyl-[acyl-carrier protein] reductase I: fabI. Alternatively: Tetradecanoyl-[acp] + NADP+ <=> trans-Tetradec-2-enoyl-[acp] + NADPH + H+ (R04967, EC 1.3.1.10). Catalysed by enoyl-[acyl-carrier protein] reductase I: fabI.
25) Tetradecanoyl-[acp] + Malonyl-[acyl-carrier protein] => 3-Oxohexadecanoyl-[acp]. Tetradecanoyl-[acp] + Malonyl-[acyl-carrier protein] <=> 3-Oxohexadecanoyl-[acp] + CO2 + Acyl-carrier protein (R04968, EC 2.3.1.41). Catalysed by 3-oxoacyl-[acyl-carrier-protein] synthase I: fabB.
26) 3-Oxohexadecanoyl-[acp] => (3R)-3-Hydroxypalmitoyl-[acyl-carrier protein]. Reaction R04543.
27) (3R)-3-Hydroxypalmitoyl-[acyl-carrier protein] => trans-Hexadec-2-enoyl-[acp]. (3R)-3-Hydroxypalmitoyl-[acyl-carrier protein] <=> trans-Hexadec-2-enoyl-[acp] + H2O (R04544, EC 4.2.1.59). Catalysed by 3-hydroxyacyl-[acyl-carrier protein] dehydratase / trans-2-decenoyl-[acyl-carrier protein] isomerase: fabA.
28) trans-Hexadec-2-enoyl-[acp] => Hexadecanoyl-[acp]. Hexadecanoyl-[acp] + NAD+ <=> trans-Hexadec-2-enoyl-[acp] + NADH + H+ (R04969, EC 1.3.1.9). Catalysed by enoyl-[acyl-carrier protein] reductase I: fabI. Alternatively: Hexadecanoyl-[acp] + NADP+ <=> trans-Hexadec-2-enoyl-[acp] + NADPH + H+ (R04970, EC 1.3.1.10). Catalysed by enoyl-[acyl-carrier protein] reductase I: fabI.

## beta-Oxidation (module M00087, complete in this genome)
1) Palmitoyl-CoA => trans-Hexadec-2-enoyl-CoA. Palmitoyl-CoA + FAD <=> trans-Hexadec-2-enoyl-CoA + FADH2 (R01279, EC 1.3.8.7). Catalysed by acyl-CoA dehydrogenase: ML401_05625, ML401_12565, ML401_27950, ML401_33135, ML401_38060.
2) trans-Hexadec-2-enoyl-CoA <=> (S)-3-Hydroxyhexadecanoyl-CoA. (S)-3-Hydroxyhexadecanoyl-CoA <=> trans-Hexadec-2-enoyl-CoA + H2O (R04738, EC 4.2.1.17). Catalysed by 3-hydroxyacyl-CoA dehydrogenase / enoyl-CoA hydratase / 3-hydroxybutyryl-CoA epimerase: ML401_07375.
3) (S)-3-Hydroxyhexadecanoyl-CoA <=> 3-Oxopalmitoyl-CoA. (S)-3-Hydroxyhexadecanoyl-CoA + NAD+ <=> 3-Oxopalmitoyl-CoA + NADH + H+ (R04737, EC 1.1.1.35). Catalysed by 3-hydroxyacyl-CoA dehydrogenase / enoyl-CoA hydratase / 3-hydroxybutyryl-CoA epimerase: ML401_07375.
4) 3-Oxopalmitoyl-CoA <=> Tetradecanoyl-CoA + Acetyl-CoA. Tetradecanoyl-CoA + Acetyl-CoA <=> CoA + 3-Oxopalmitoyl-CoA (R03991, EC 2.3.1.16). Catalysed by acetyl-CoA acyltransferase: ML401_30530.
5) Tetradecanoyl-CoA => trans-Tetradec-2-enoyl-CoA. Tetradecanoyl-CoA + FAD <=> trans-Tetradec-2-enoyl-CoA + FADH2 (R03990, EC 1.3.8.7). Catalysed by acyl-CoA dehydrogenase: ML401_05625, ML401_12565, ML401_27950, ML401_33135, ML401_38060.
6) trans-Tetradec-2-enoyl-CoA <=> (S)-3-Hydroxytetradecanoyl-CoA. (S)-3-Hydroxytetradecanoyl-CoA <=> trans-Tetradec-2-enoyl-CoA + H2O (R04740, EC 4.2.1.17). Catalysed by 3-hydroxyacyl-CoA dehydrogenase / enoyl-CoA hydratase / 3-hydroxybutyryl-CoA epimerase: ML401_07375.
7) (S)-3-Hydroxytetradecanoyl-CoA <=> 3-Oxotetradecanoyl-CoA. (S)-3-Hydroxytetradecanoyl-CoA + NAD+ <=> 3-Oxotetradecanoyl-CoA + NADH (R04739, EC 1.1.1.35). Catalysed by 3-hydroxyacyl-CoA dehydrogenase / enoyl-CoA hydratase / 3-hydroxybutyryl-CoA epimerase: ML401_07375.
8) 3-Oxotetradecanoyl-CoA <=> Lauroyl-CoA + Acetyl-CoA. Lauroyl-CoA + Acetyl-CoA <=> CoA + 3-Oxotetradecanoyl-CoA (R03858, EC 2.3.1.16). Catalysed by acetyl-CoA acyltransferase: ML401_30530.
9) Lauroyl-CoA => 2-trans-Dodecenoyl-CoA. Lauroyl-CoA + FAD <=> 2-trans-Dodecenoyl-CoA + FADH2 (R03857, EC 1.3.8.7). Catalysed by acyl-CoA dehydrogenase: ML401_05625, ML401_12565, ML401_27950, ML401_33135, ML401_38060.
10) 2-trans-Dodecenoyl-CoA <=> (S)-3-Hydroxydodecanoyl-CoA. (S)-3-Hydroxydodecanoyl-CoA <=> 2-trans-Dodecenoyl-CoA + H2O (R04170, EC 4.2.1.17). Catalysed by 3-hydroxyacyl-CoA dehydrogenase / enoyl-CoA hydratase / 3-hydroxybutyryl-CoA epimerase: ML401_07375.
11) (S)-3-Hydroxydodecanoyl-CoA <=> 3-Oxododecanoyl-CoA. (S)-3-Hydroxydodecanoyl-CoA + NAD+ <=> 3-Oxododecanoyl-CoA + NADH + H+ (R04741, EC 1.1.1.35). Catalysed by 3-hydroxyacyl-CoA dehydrogenase / enoyl-CoA hydratase / 3-hydroxybutyryl-CoA epimerase: ML401_07375.
12) 3-Oxododecanoyl-CoA <=> Decanoyl-CoA + Acetyl-CoA. Decanoyl-CoA + Acetyl-CoA <=> CoA + 3-Oxododecanoyl-CoA (R04742, EC 2.3.1.16). Catalysed by acetyl-CoA acyltransferase: ML401_30530.
13) Decanoyl-CoA => trans-Dec-2-enoyl-CoA. Decanoyl-CoA + FAD <=> trans-Dec-2-enoyl-CoA + FADH2 (R04754, EC 1.3.8.7). Catalysed by acyl-CoA dehydrogenase: ML401_05625, ML401_12565, ML401_27950, ML401_33135, ML401_38060.
14) trans-Dec-2-enoyl-CoA <=> (S)-Hydroxydecanoyl-CoA. (S)-Hydroxydecanoyl-CoA <=> trans-Dec-2-enoyl-CoA + H2O (R04744, EC 4.2.1.17). Catalysed by 3-hydroxyacyl-CoA dehydrogenase / enoyl-CoA hydratase / 3-hydroxybutyryl-CoA epimerase: ML401_07375.
15) (S)-Hydroxydecanoyl-CoA <=> 3-Oxodecanoyl-CoA. Reaction R04743.
16) 3-Oxodecanoyl-CoA <=> Octanoyl-CoA + Acetyl-CoA. Octanoyl-CoA + Acetyl-CoA <=> CoA + 3-Oxodecanoyl-CoA (R03778, EC 2.3.1.16). Catalysed by acetyl-CoA acyltransferase: ML401_30530.
17) Octanoyl-CoA => trans-Oct-2-enoyl-CoA. Octanoyl-CoA + FAD <=> trans-Oct-2-enoyl-CoA + FADH2 (R03777, EC 1.3.8.7). Catalysed by acyl-CoA dehydrogenase: ML401_05625, ML401_12565, ML401_27950, ML401_33135, ML401_38060.
18) trans-Oct-2-enoyl-CoA <=> (S)-3-Hydroxyoctanoyl-CoA. (S)-3-Hydroxyoctanoyl-CoA <=> trans-Oct-2-enoyl-CoA + H2O (R04746, EC 4.2.1.17). Catalysed by 3-hydroxyacyl-CoA dehydrogenase / enoyl-CoA hydratase / 3-hydroxybutyryl-CoA epimerase: ML401_07375.
19) (S)-3-Hydroxyoctanoyl-CoA <=> 3-Oxooctanoyl-CoA. (S)-3-Hydroxyoctanoyl-CoA + NAD+ <=> 3-Oxooctanoyl-CoA + NADH + H+ (R04745, EC 1.1.1.35). Catalysed by 3-hydroxyacyl-CoA dehydrogenase / enoyl-CoA hydratase / 3-hydroxybutyryl-CoA epimerase: ML401_07375.
20) 3-Oxooctanoyl-CoA <=> Hexanoyl-CoA + Acetyl-CoA. Hexanoyl-CoA + Acetyl-CoA <=> CoA + 3-Oxooctanoyl-CoA (R04747, EC 2.3.1.16). Catalysed by acetyl-CoA acyltransferase: ML401_30530.
21) Hexanoyl-CoA => trans-Hex-2-enoyl-CoA. Hexanoyl-CoA + FAD <=> trans-Hex-2-enoyl-CoA + FADH2 (R04751, EC 1.3.8.7). Catalysed by acyl-CoA dehydrogenase: ML401_05625, ML401_12565, ML401_27950, ML401_33135, ML401_38060.
22) trans-Hex-2-enoyl-CoA <=> (S)-Hydroxyhexanoyl-CoA. (S)-Hydroxyhexanoyl-CoA <=> trans-Hex-2-enoyl-CoA + H2O (R04749, EC 4.2.1.17). Catalysed by 3-hydroxyacyl-CoA dehydrogenase / enoyl-CoA hydratase / 3-hydroxybutyryl-CoA epimerase: ML401_07375.
23) (S)-Hydroxyhexanoyl-CoA <=> 3-Oxohexanoyl-CoA. (S)-Hydroxyhexanoyl-CoA + NAD+ <=> 3-Oxohexanoyl-CoA + NADH + H+ (R04748, EC 1.1.1.35). Catalysed by 3-hydroxyacyl-CoA dehydrogenase / enoyl-CoA hydratase / 3-hydroxybutyryl-CoA epimerase: ML401_07375.
24) 3-Oxohexanoyl-CoA <=> Butanoyl-CoA + Acetyl-CoA. Acetyl-CoA + Butanoyl-CoA <=> CoA + 3-Oxohexanoyl-CoA (R01177, EC 2.3.1.16, 2.3.1.9). Catalysed by acetyl-CoA C-acetyltransferase: ML401_13010, ML401_24885; acetyl-CoA acyltransferase: ML401_30530.
25) Butanoyl-CoA <=> Crotonoyl-CoA. Butanoyl-CoA + FAD <=> FADH2 + Crotonoyl-CoA (R01175, EC 1.3.8.7). Catalysed by acyl-CoA dehydrogenase: ML401_05625, ML401_12565, ML401_27950, ML401_33135, ML401_38060.
26) Crotonoyl-CoA <=> (S)-3-Hydroxybutanoyl-CoA. (S)-3-Hydroxybutanoyl-CoA <=> Crotonoyl-CoA + H2O (R03026, EC 4.2.1.17). Catalysed by 3-hydroxyacyl-CoA dehydrogenase / enoyl-CoA hydratase / 3-hydroxybutyryl-CoA epimerase: ML401_07375.
27) (S)-3-Hydroxybutanoyl-CoA <=> Acetoacetyl-CoA. (S)-3-Hydroxybutanoyl-CoA + NAD+ <=> Acetoacetyl-CoA + NADH + H+ (R01975, EC 1.1.1.35). Catalysed by 3-hydroxyacyl-CoA dehydrogenase / enoyl-CoA hydratase / 3-hydroxybutyryl-CoA epimerase: ML401_07375.
28) Acetoacetyl-CoA <=> Acetyl-CoA. 2 Acetyl-CoA <=> CoA + Acetoacetyl-CoA (R00238, EC 2.3.1.16, 2.3.1.9). Catalysed by acetyl-CoA C-acetyltransferase: ML401_13010, ML401_24885; acetyl-CoA acyltransferase: ML401_30530.

## Further reactions
Acetyl-CoA => Malonyl-CoA. ATP + Acetyl-CoA + HCO3- <=> ADP + Orthophosphate + Malonyl-CoA (R00742, EC 6.4.1.2). Catalysed by acetyl-CoA carboxylase, biotin carboxylase subunit: accC (ML401_17470), accC (ML401_35985); acetyl-CoA carboxylase carboxyl transferase subunit alpha: ML401_02125; acetyl-CoA carboxylase carboxyl transferase subunit beta: accD (ML401_34255).
Malonyl-CoA => Malonyl-[acyl-carrier protein]. Malonyl-CoA + Acyl-carrier protein <=> CoA + Malonyl-[acyl-carrier protein] (R01626, EC 2.3.1.39). Catalysed by [acyl-carrier-protein] S-malonyltransferase: fabD (ML401_18475).
Hexadecanoic acid => Palmitoyl-CoA. ATP + Hexadecanoic acid + CoA <=> AMP + Palmitoyl-CoA + Diphosphate (R01280, EC 6.2.1.3). Catalysed by long-chain-fatty-acid---CoA ligase: ML401_31230.
Hexadecanoyl-[acp] => 3-Oxostearoyl-[acp]. Hexadecanoyl-[acp] + Malonyl-[acyl-carrier protein] <=> 3-Oxostearoyl-[acp] + Acyl-carrier protein + CO2 (R07762, EC 2.3.1.41). Catalysed by 3-oxoacyl-[acyl-carrier-protein] synthase I: fabB.
(2E)-Octadecenoyl-[acp] => Octadecanoyl-[acyl-carrier protein]. (2E)-Octadecenoyl-[acp] + NADH + H+ <=> Octadecanoyl-[acyl-carrier protein] + NAD+ (R07765, EC 1.3.1.9). Catalysed by enoyl-[acyl-carrier protein] reductase I: fabI.

## Modules complete in this genome
beta-Oxidation, acyl-CoA synthesis (M00086)
Fatty acid biosynthesis, elongation (M00083)
beta-Oxidation (M00087)
